AGORA2 Streptococcus agalactiae GB00206: Urea cycle
Organism: Streptococcus agalactiae GB00206
5 reactions and 5 genes.

1. L-Glutamate 5-Semialdehyde Dehydratase (Spontaneous) (G5SADs)
   L-Glutamate 5-semialdehyde → 1-Pyrroline-5-carboxylate + H2O + H+  (cytosol)
   Rhea 28237; KEGG R03314; MetaNetX MNXR99897

2. Glycine Amidinotransferase, Cytosolic (GLYAMDTRc), EC 2.1.4.1
   L-arginine + Glycine ⇌ guanidinoacetic acid + Ornithine  (cytosol)
   Genes: SAG0316_RS114965 or SAG0316_RS121840 or fsa
   MetaNetX MNXR100312

3. ornithine carbamoyltransferase (OCBT), EC 2.1.3.3
   Carbamoyl phosphate + Ornithine ⇌ L-citrulline + H+ + phosphate  (cytosol)
   Genes: 1154907.3.1063_21.peg or 1154907.3.1102_21.peg
   MetaNetX MNXR51003

4. Ornithine Decarboxylase (ORNDC), EC 4.1.1.17
   H+ + Ornithine → CO2 + Putrescine  (cytosol)
   Rhea 22967; KEGG R00670; MetaNetX MNXR102209

5. Spermidine Synthase (SPMS), EC 2.5.1.16
   S-Adenosylmethioninamine + Putrescine → 5-Methylthioadenosine + H+ + Spermidine  (cytosol)
   KEGG R01920; MetaNetX MNXR95860